TRUNC_070 (petemeng/metagenomics-best-practices): mupirocin biosynthesis
Organism: an organism or community that the file does not name
3 reactions and 6 genes.

1. Malonyl-CoA:[acyl-carrier-protein] S-malonyltransferase (rxn05465_c0), EC 2.3.1.85, 2.3.1.86
   Malonyl-CoA + ACP → CoA + Malonyl-acyl-carrierprotein-  (cytosol)
   Genes: TRUNC_070__k141_30242_2 or TRUNC_070__k141_31794_20 or TRUNC_070__k141_45374_16 or TRUNC_070__k141_45374_28 or TRUNC_070__k141_56029_38
   KEGG R01626; MetaNetX MNXR101421

2. malonyl-[acyl-carrier-protein] carboxy-lyase (rxn08861_c0), EC 2.3.1.-, 2.3.1.41, 4.1.1.-
   H+ + Malonyl-acyl-carrierprotein- → CO2 + Acetyl-ACP  (cytosol)
   KEGG R09482; MetaNetX MNXR101327

3. dTDP-4-amino-4,6-dideoxy-D-glucose acetyltransferase (rxn11409_c0), EC 4.6.1.12
   Acetyl-CoA + dTDP-4-amino-4,6-dideoxy-D-galactose → H+ + CoA + dTDP-4-acetamido-4,6-dideoxy-D-galactose  (cytosol)
   Genes: TRUNC_070__k141_45374_16 or TRUNC_070__k141_50134_122
   KEGG R10142; MetaNetX MNXR104757